37330.24 (emmamglass/ProbioticsAndWomensHealth): Glycolysis / Gluconeogenesis
Organism: Nocardia nova
29 reactions and 125 genes.
The model file names no subsystems; reactions are grouped by the subsystem or pathway that their identifiers have in BiGG, VMH, KEGG or MetaCyc, so a group may be only a fragment of its pathway.
The model names genes by KEGG entries, such as samb:SAM23877_6505. These are probably homologs, not this organism's own genes.

1. 2-Phospho-D-glycerate 2,3-phosphomutase, EC 5.4.2.1, 5.4.2.11, 5.4.2.12
   3-Phosphoglycerate <-> 2-Phospho-D-glycerate  (cytosol)
   Genes: samb:SAM23877_6505 or nno:NONO_c70530 or mros:EHO51_15090 or mbry:B1812_20140 or vaa:AX767_06645 or nno:NONO_c00640 or mph:MLP_17010 or hyl:LPB072_19990

2. 14-3-2-protein, EC 4.2.1.11
   2-Phospho-D-glycerate <-> H2O + Phosphoenolpyruvate  (cytosol)
   Genes: ntp:CRH09_34560 or pfla:Pflav_081640

3. Gtp:Oxaloacetate Carboxy-Lyase (Adding Gtp;Phosphoenolpyruvate-Forming), EC 4.1.1.32
   Oxaloacetate + GTP <-> CO2 + GDP + Phosphoenolpyruvate  (cytosol)
   Genes: tbm:BK010_04020 or tbz:BK011_03200 or nno:NONO_c31000 or nno:NONO_c74450

4. ATP:pyruvate 2-O-phosphotransferase, EC 2.7.1.40
   ADP + Phosphoenolpyruvate + H+ <-> ATP + Pyruvate  (cytosol)
   Genes: mlp:MLM_2537 or nno:NONO_c24540

5. pyruvate dehydrogenase E1 component alpha subunit, EC 1.2.4.1, 2.2.1.6, 4.1.1.1
   Pyruvate + TPP + H+ -> CO2 + 2-Hydroxyethyl-ThPP  (cytosol)
   Genes: nno:NONO_c42840 or nno:NONO_c74770 or nno:NONO_c43930 or nno:NONO_c51130 or msa:Mycsm_04004 or nno:NONO_c57130 or nno:NONO_c11850 or nsr:NS506_04413 or nno:NONO_c20860 or nsr:NS506_04412 or nno:NONO_c57140 or nno:NONO_c51120 or nno:NONO_c11860 or swi:Swit_0839

6. 2-(alpha-Hydroxyethyl)thiamine diphosphate:lipoamide, EC 1.2.4.1
   Lipoamide + 2-Hydroxyethyl-ThPP <-> TPP + S-Acetyldihydrolipoamide  (cytosol)
   Genes: nno:NONO_c51130 or nno:NONO_c11850 or nsr:NS506_04413 or nno:NONO_c20860 or nsr:NS506_04412 or nno:NONO_c51120 or nno:NONO_c11860 or swi:Swit_0839

7. DIHYDLIPACETRANS-RXN, EC 2.3.1.12
   Dihydrolipoamide + Acetyl-CoA <-> S-Acetyldihydrolipoamide + CoA  (cytosol)
   Genes: vmo:VMUT_1161 or nen:NCHU2750_48310 or nsr:NS506_04414 or put:PT7_3152 or shy:SHJG_2457 or dor:Desor_4331 or nno:NONO_c11840 or shz:shn_32510 or nno:NONO_c51140 or tfr:BR63_11880

8. pyruvate synthase, EC 1.2.7.-, 1.2.7.1
   CoA + Pyruvate + 2 Oxidizedferredoxin <-> CO2 + Acetyl-CoA + H+ + 2 Reducedferredoxin  (cytosol)
   Genes: nno:NONO_c45580 or nno:NONO_c45590 or rrz:CS378_13290

9. Acetate--Coa Ligase (Adp-Forming), EC 6.2.1.13
   ATP + CoA + Acetate <-> ADP + Phosphate + Acetyl-CoA  (cytosol)
   Genes: tag:Tagg_0726 or mez:Mtc_1391

10. Phosphoglucomutase, EC 5.4.2.2, 5.4.2.5
   Glucose-1-phosphate <-> D-glucose-6-phosphate  (cytosol)
   Genes: nno:NONO_c17370 or salx:SALLE_v1c03860

11. Glucose-6-Phosphate Isomerase, EC 5.1.3.15, 5.3.1.9
   D-glucose-6-phosphate <-> beta-D-Glucose 6-phosphate  (cytosol)
   Genes: nno:NONO_c68070 or nsl:BOX37_13110 or slm:BIZ42_09255 or sniv:SFSGTM_15350 or psuu:Psuf_023610

12. Glucose-6-Phosphate Isomerase, EC 5.3.1.9
   beta-D-Glucose 6-phosphate <-> D-fructose-6-phosphate  (cytosol)
   Genes: nno:NONO_c68070 or nsl:BOX37_13110 or sniv:SFSGTM_15350 or psuu:Psuf_023610

13. Glucokinase, EC 2.7.1.1, 2.7.1.2
   ATP + beta-D-Glucose <-> ADP + H+ + beta-D-Glucose 6-phosphate  (cytosol)
   Genes: nno:NONO_c71030 or art:Arth_0580 or pspu:NA29_22435 or nno:NONO_c15880 or nno:NONO_c23380 or nno:NONO_c70600

14. ALCOHOL-DEHYDROG-RXN, EC 1.1.1.1, 1.1.1.71
   Ethanol + NAD <-> NADH + H+ + Acetaldehyde  (cytosol)
   Genes: sacd:HS1genome_1845 or atu:Atu1595 or rop:ROP_33600 or nfa:NFA_35620 or nno:NONO_c20190 or nfa:NFA_38820 or nno:NONO_c14340 or nno:NONO_c18250 or dsy:DSY3044 or nno:NONO_c61490 or lpl:lp_0082 or rha:RHA1_ro11170 or nno:NONO_c31650 or mdu:MDUV_31790 or fal:FRAAL5274 or lbi:LEPBI_I3293 or msm:MSMEG_6616 or sai:Saci_2126 or scl:sce0475 or svl:Strvi_4446 or fri:FraEuI1c_4356 or fal:FRAAL2487 or bpe:BP0777 or lil:LA_0325

15. Aldehyde Dehydrogenase, Putative (Aldh), EC 1.2.1.3, 1.2.1.5
   H2O + NAD + Acetaldehyde <-> Acetate + NADH + 2 H+  (cytosol)
   Genes: nno:NONO_c61390 or gom:D7316_02155 or mhas:MHAS_03050 or nno:NONO_c61610 or sld:T261_0279 or smic:SmB9_32880 or aef:GEV26_09685 or fal:FRAAL0315 or nno:NONO_c11420 or rrz:CS378_10860 or msd:MYSTI_00631 or nno:NONO_c42850 or nno:NONO_c42100 or msg:MSMEI_0320 or psea:WY02_17810 or nno:NONO_c20240

16. Acetyl-Coa Synthetase, EC 6.2.1.1
   ATP + CoA + Acetate -> PPi + AMP + Acetyl-CoA + H+  (cytosol)
   Genes: rch:RUM_09930 or gor:KTR9_0423 or nno:NONO_c17190 or lok:Loa_02491 or nno:NONO_c03820 or nod:FOH10_15085 or sacc:EYD13_19960 or gom:D7316_03227

17. Aldehyde Dehydrogenase, Putative / Antiquitin, Putative, EC 1.2.1.3, 1.2.1.4, 1.2.1.5
   H2O + NADP + Acetaldehyde <-> NADPH + Acetate + 2 H+  (cytosol)
   Genes: nno:NONO_c20100

18. 3-PGK, EC 2.7.2.3
   ATP + 3-Phosphoglycerate <-> 1,3-Bisphospho-D-glycerate + ADP  (cytosol)
   Genes: nno:NONO_c44800 or dsd:GD606_04755

19. 3-phosphoglyceraldehyde dehydrogenase, EC 1.2.1.12, 1.2.1.59
   NAD + Phosphate + Glyceraldehyde3-phosphate <-> NADH + H+ + 1,3-Bisphospho-D-glycerate  (cytosol)
   Genes: nno:NONO_c44810 or nno:NONO_c48190

20. Enzyme N6-(Dihydrolipoyl)Lysine:Nad+ Oxidoreductase; Dihydrolipoyl Dehydrogenase, EC 1.8.1.4
   Dihydrolipoamide-E + NAD <-> Enzyme N6-(lipoyl)lysine + NADH + H+  (cytosol)
   Genes: gtn:GTNG_0925 or dru:Desru_3401 or ntp:CRH09_11370 or nno:NONO_c71260 or mtim:DIR46_25620 or mdx:BTO20_29355

21. Itp:Oxaloacetate Carboxy-Lyase (Adding Itp; Phosphoenolpyruvate-Forming), EC 4.1.1.32
   Oxaloacetate + ITP -> CO2 + Phosphoenolpyruvate + IDP  (cytosol)
   Genes: tbm:BK010_04020 or tbz:BK011_03200 or nno:NONO_c31000 or nno:NONO_c74450

22. ATP:alpha-D-glucose 6-phosphotransferase, EC 2.7.1.1, 2.7.1.2
   ATP + ALPHA-D-GLUCOSE <-> ADP + H+ + 6-O-phosphonato-alpha-D-glucopyranose  (cytosol)
   Genes: nno:NONO_c71030 or art:Arth_0580 or pspu:NA29_22435 or nno:NONO_c15880 or nno:NONO_c23380 or nno:NONO_c70600

23. RXN-6182, EC 5.3.1.9
   6-O-phosphonato-alpha-D-glucopyranose <-> 6-O-phosphonato-beta-D-fructofuranose  (cytosol)
   Genes: nno:NONO_c68070 or nsl:BOX37_13110 or sniv:SFSGTM_15350 or psuu:Psuf_023610

24. 6-phosphofructokinase, EC 2.7.1.11
   ATP + 6-O-phosphonato-beta-D-fructofuranose <-> 1,6-di-O-phosphonato-beta-D-fructofuranose + ADP + H+  (cytosol)
   Genes: nno:NONO_c48820 or nno:NONO_c57290

25. D-fructose 1,6-diphosphatase, EC 3.1.3.11
   H2O + 1,6-di-O-phosphonato-beta-D-fructofuranose <-> Phosphate + 6-O-phosphonato-beta-D-fructofuranose  (cytosol)
   Genes: ntp:CRH09_18005 or nno:NONO_c65370

26. 1,6-Diphosphofructose aldolase, EC 4.1.2.13
   1,6-di-O-phosphonato-beta-D-fructofuranose <-> Glycerone-phosphate + Glyceraldehyde3-phosphate  (cytosol)
   Genes: nno:NONO_c72500

27. Triosephosphate Isomerase, EC 5.3.1.1
   Glyceraldehyde3-phosphate <-> Glycerone-phosphate  (cytosol)
   Genes: nno:NONO_c44790

28. Aldose 1-epimerase, EC 5.1.3.3
   D-Glucose <-> beta-D-Glucose  (cytosol)
   Genes: salj:SMD11_3604

29. Ethanol:Cytochrome C Oxidoreductase, EC 1.1.2.8
   Pyrroloquinoline-quinone + Ethanol -> Acetaldehyde + PQQH2  (cytosol)
   Genes: kphy:AOZ06_30965